# Lipoic acid metabolism - Bacillus sp. BS34A
KEGG pathway bacl00785
Organism: Bacillus sp. BS34A (Prokaryotes > Bacteria > Bacilli > Bacillus)
Derived from the reference map by orthology, which does not show that the pathway is active here.
Class: Metabolism > Metabolism of cofactors and vitamins

Pyruvate oxidation, pyruvate => acetyl-CoA (module M00307, complete in this genome)
Step 1: Pyruvate + Thiamin diphosphate => 2-(alpha-Hydroxyethyl)thiamine diphosphate. Pyruvate + Thiamin diphosphate <=> 2-(alpha-Hydroxyethyl)thiamine diphosphate + CO2 (R00014, EC 1.2.4.1). Catalysed by pyruvate dehydrogenase E1 component subunit alpha: pdhA (BS34A_16180); pyruvate dehydrogenase E1 component subunit beta: pdhB (BS34A_16190).
Step 2: 2-(alpha-Hydroxyethyl)thiamine diphosphate + Enzyme N6-(lipoyl)lysine <=> [Dihydrolipoyllysine-residue acetyltransferase] S-acetyldihydrolipoyllysine + Thiamin diphosphate (R03270, EC 1.2.4.1). Catalysed by pyruvate dehydrogenase E1 component subunit alpha: pdhA; pyruvate dehydrogenase E1 component subunit beta: pdhB.
Step 3: [Dihydrolipoyllysine-residue acetyltransferase] S-acetyldihydrolipoyllysine => Acetyl-CoA + Enzyme N6-(dihydrolipoyl)lysine. Acetyl-CoA + Enzyme N6-(dihydrolipoyl)lysine <=> CoA + [Dihydrolipoyllysine-residue acetyltransferase] S-acetyldihydrolipoyllysine (R02569, EC 2.3.1.12). Catalysed by pyruvate dehydrogenase E2 component (dihydrolipoyllysine-residue acetyltransferase): acoC (BS34A_09050), pdhC (BS34A_16200).
* Alternative to steps 1-3: Pyruvate => Acetyl-CoA. Pyruvate + CoA + NAD+ <=> Acetyl-CoA + CO2 + NADH + H+ (R00209, EC 1.2.1.104). Catalysed by pyruvate dehydrogenase E1 component subunit alpha: pdhA; pyruvate dehydrogenase E1 component subunit beta: pdhB; dihydrolipoyl dehydrogenase: lpdV (BS34A_26420), pdhD (BS34A_16210), acoL (BS34A_09060); pyruvate dehydrogenase E2 component (dihydrolipoyllysine-residue acetyltransferase): acoC, pdhC.
Step 4: Enzyme N6-(dihydrolipoyl)lysine <=> Enzyme N6-(lipoyl)lysine. Enzyme N6-(dihydrolipoyl)lysine + NAD+ <=> Enzyme N6-(lipoyl)lysine + NADH + H+ (R07618, EC 1.8.1.4). Catalysed by dihydrolipoyl dehydrogenase: lpdV, pdhD, acoL.

Glycine cleavage system (module M00621, complete in this genome)
Step 1: Glycine + Lipoylprotein <=> [Protein]-S8-aminomethyldihydrolipoyllysine + CO2 (R03425, EC 1.4.4.2). Catalysed by glycine cleavage system P protein (glycine dehydrogenase) subunit 1: gcvPA (BS34A_26940); glycine cleavage system P protein (glycine dehydrogenase) subunit 2: gcvPB (BS34A_26930).
Step 2: [Protein]-S8-aminomethyldihydrolipoyllysine + Tetrahydrofolate <=> Dihydrolipoylprotein + 5,10-Methylenetetrahydrofolate + Ammonia (R04125, EC 2.1.2.10). Catalysed by glycine cleavage system T protein (aminomethyltransferase): gcvT (BS34A_26950).
Step 3: Dihydrolipoylprotein <=> Lipoylprotein. Dihydrolipoylprotein + NAD+ <=> Lipoylprotein + NADH + H+ (R03815, EC 1.8.1.4). Catalysed by dihydrolipoyl dehydrogenase: lpdV, pdhD, acoL.
Step 4: From the substrate of step 2: Glycine + Tetrahydrofolate => Ammonia + 5,10-Methylenetetrahydrofolate. Glycine + Tetrahydrofolate + NAD+ <=> 5,10-Methylenetetrahydrofolate + Ammonia + CO2 + NADH + H+ (R01221, EC 1.4.1.27). Catalysed by glycine cleavage system P protein (glycine dehydrogenase) subunit 1: gcvPA; glycine cleavage system P protein (glycine dehydrogenase) subunit 2: gcvPB; dihydrolipoyl dehydrogenase: lpdV, pdhD, acoL; glycine cleavage system T protein (aminomethyltransferase): gcvT; glycine cleavage system H protein: yusH (BS34A_35780).

Lipoic acid biosynthesis, animals and bacteria, octanoyl-ACP => dihydrolipoyl-H => dihydrolipoyl-E2 (module M00883, complete in this genome)
Step 1: Octanoyl-[acp] => [Glycine cleavage system H]-N6-octanoyl-L-lysine. Octanoyl-[acp] + Glycine cleavage system H <=> [Glycine cleavage system H]-N6-octanoyl-L-lysine + Acyl-carrier protein (R12428, EC 2.3.1.181). Catalysed by lipoyl(octanoyl) transferase: yqhM (BS34A_26910).
Step 2: [Glycine cleavage system H]-N6-octanoyl-L-lysine => Dihydrolipoylprotein. [Glycine cleavage system H]-N6-octanoyl-L-lysine + [Fe-S] cluster scaffold protein carrying a [4Fe-4S]2+ cluster + 2 S-Adenosyl-L-methionine + 2 Reduced [2Fe-2S] ferredoxin + 8 H+ <=> Dihydrolipoylprotein + [Fe-S] cluster scaffold protein + 2 Hydrogen sulfide + 4 Fe2+ + 2 L-Methionine + 2 5'-Deoxyadenosine + 2 Oxidized [2Fe-2S] ferredoxin (R12424, EC 2.8.1.8). Catalysed by lipoyl synthase: lipA (BS34A_35290).
Step 3: Dihydrolipoylprotein => Enzyme N6-(dihydrolipoyl)lysine. Dihydrolipoylprotein + Lipoyl-carrier protein E2 <=> Glycine cleavage system H + Enzyme N6-(dihydrolipoyl)lysine (R12432, EC 2.3.1.204). Catalysed by lipoyl-[GcvH]:protein N-lipoyltransferase: ywfL (BS34A_40820).

Further reactions
* [Lipoyl-carrier protein E2]-N6-octanoyl-L-lysine => Enzyme N6-(dihydrolipoyl)lysine. [Lipoyl-carrier protein E2]-N6-octanoyl-L-lysine + [Fe-S] cluster scaffold protein carrying a [4Fe-4S]2+ cluster + 2 S-Adenosyl-L-methionine + 2 Reduced [2Fe-2S] ferredoxin + 8 H+ <=> Enzyme N6-(dihydrolipoyl)lysine + [Fe-S] cluster scaffold protein + 2 Hydrogen sulfide + 4 Fe2+ + 2 L-Methionine + 2 5'-Deoxyadenosine + 2 Oxidized [2Fe-2S] ferredoxin (R12423, EC 2.8.1.8). Catalysed by lipoyl synthase: lipA.
* Links Enzyme N6-(dihydrolipoyl)lysine + 2-Methylpropanoyl-CoA and [Dihydrolipoyllysine-residue (2-methylpropanoyl)transferase] S-(2-methylpropanoyl)dihydrolipoyllysine. 2-Methylpropanoyl-CoA + Enzyme N6-(dihydrolipoyl)lysine <=> CoA + [Dihydrolipoyllysine-residue (2-methylpropanoyl)transferase] S-(2-methylpropanoyl)dihydrolipoyllysine (R02662, EC 2.3.1.168). Catalysed by 2-oxoisovalerate dehydrogenase E2 component (dihydrolipoyl transacylase): bkdB (BS34A_26390).
* Links Enzyme N6-(dihydrolipoyl)lysine + (S)-2-Methylbutanoyl-CoA and [Dihydrolipoyllysine-residue (2-methylpropanoyl)transferase] S-(2-methylbutanoyl)dihydrolipoyllysine. (S)-2-Methylbutanoyl-CoA + Enzyme N6-(dihydrolipoyl)lysine <=> CoA + [Dihydrolipoyllysine-residue (2-methylpropanoyl)transferase] S-(2-methylbutanoyl)dihydrolipoyllysine (R03174, EC 2.3.1.168). Catalysed by 2-oxoisovalerate dehydrogenase E2 component (dihydrolipoyl transacylase): bkdB.
* Links Enzyme N6-(dihydrolipoyl)lysine + 3-Methylbutanoyl-CoA and [Dihydrolipoyllysine-residue (2-methylpropanoyl)transferase] S-(3-methylbutanoyl)dihydrolipoyllysine. 3-Methylbutanoyl-CoA + Enzyme N6-(dihydrolipoyl)lysine <=> CoA + [Dihydrolipoyllysine-residue (2-methylpropanoyl)transferase] S-(3-methylbutanoyl)dihydrolipoyllysine (R04097, EC 2.3.1.168). Catalysed by 2-oxoisovalerate dehydrogenase E2 component (dihydrolipoyl transacylase): bkdB.
* 2-Oxoglutarate + Thiamin diphosphate => 3-Carboxy-1-hydroxypropyl-ThPP. 2-Oxoglutarate + Thiamin diphosphate <=> 3-Carboxy-1-hydroxypropyl-ThPP + CO2 (R00621, EC 1.2.4.2). Catalysed by 2-oxoglutarate dehydrogenase E1 component: sucA (BS34A_21480).
* 3-Carboxy-1-hydroxypropyl-ThPP + Enzyme N6-(lipoyl)lysine <=> [Dihydrolipoyllysine-residue succinyltransferase] S-succinyldihydrolipoyllysine + Thiamin diphosphate (R03316, EC 1.2.4.2). Catalysed by 2-oxoglutarate dehydrogenase E1 component: sucA.
* Links Thiamin diphosphate + 3-Methyl-2-oxobutanoic acid and 2-Methyl-1-hydroxypropyl-ThPP. 3-Methyl-2-oxobutanoic acid + Thiamin diphosphate <=> 2-Methyl-1-hydroxypropyl-ThPP + CO2 (R07599, EC 1.2.4.4). Catalysed by 2-oxoisovalerate dehydrogenase E1 component subunit alpha: bkdAA (BS34A_26410); 2-oxoisovalerate dehydrogenase E1 component subunit beta: bkdAB (BS34A_26400).
* Links 2-Methyl-1-hydroxypropyl-ThPP + Enzyme N6-(lipoyl)lysine and Thiamin diphosphate + [Dihydrolipoyllysine-residue (2-methylpropanoyl)transferase] S-(2-methylpropanoyl)dihydrolipoyllysine. 2-Methyl-1-hydroxypropyl-ThPP + Enzyme N6-(lipoyl)lysine <=> [Dihydrolipoyllysine-residue (2-methylpropanoyl)transferase] S-(2-methylpropanoyl)dihydrolipoyllysine + Thiamin diphosphate (R07600, EC 1.2.4.4). Catalysed by 2-oxoisovalerate dehydrogenase E1 component subunit alpha: bkdAA; 2-oxoisovalerate dehydrogenase E1 component subunit beta: bkdAB.
* Links Thiamin diphosphate + 4-Methyl-2-oxopentanoate and 3-Methyl-1-hydroxybutyl-ThPP. 4-Methyl-2-oxopentanoate + Thiamin diphosphate <=> 3-Methyl-1-hydroxybutyl-ThPP + CO2 (R07601, EC 1.2.4.4). Catalysed by 2-oxoisovalerate dehydrogenase E1 component subunit alpha: bkdAA; 2-oxoisovalerate dehydrogenase E1 component subunit beta: bkdAB.
* Links 3-Methyl-1-hydroxybutyl-ThPP + Enzyme N6-(lipoyl)lysine and Thiamin diphosphate + [Dihydrolipoyllysine-residue (2-methylpropanoyl)transferase] S-(3-methylbutanoyl)dihydrolipoyllysine. 3-Methyl-1-hydroxybutyl-ThPP + Enzyme N6-(lipoyl)lysine <=> [Dihydrolipoyllysine-residue (2-methylpropanoyl)transferase] S-(3-methylbutanoyl)dihydrolipoyllysine + Thiamin diphosphate (R07602, EC 1.2.4.4). Catalysed by 2-oxoisovalerate dehydrogenase E1 component subunit alpha: bkdAA; 2-oxoisovalerate dehydrogenase E1 component subunit beta: bkdAB.
* Links Thiamin diphosphate + (S)-3-Methyl-2-oxopentanoic acid and 2-Methyl-1-hydroxybutyl-ThPP. (S)-3-Methyl-2-oxopentanoic acid + Thiamin diphosphate <=> 2-Methyl-1-hydroxybutyl-ThPP + CO2 (R07603, EC 1.2.4.4). Catalysed by 2-oxoisovalerate dehydrogenase E1 component subunit alpha: bkdAA; 2-oxoisovalerate dehydrogenase E1 component subunit beta: bkdAB.
* Links 2-Methyl-1-hydroxybutyl-ThPP + Enzyme N6-(lipoyl)lysine and Thiamin diphosphate + [Dihydrolipoyllysine-residue (2-methylpropanoyl)transferase] S-(2-methylbutanoyl)dihydrolipoyllysine. 2-Methyl-1-hydroxybutyl-ThPP + Enzyme N6-(lipoyl)lysine <=> [Dihydrolipoyllysine-residue (2-methylpropanoyl)transferase] S-(2-methylbutanoyl)dihydrolipoyllysine + Thiamin diphosphate (R07604, EC 1.2.4.4). Catalysed by 2-oxoisovalerate dehydrogenase E1 component subunit alpha: bkdAA; 2-oxoisovalerate dehydrogenase E1 component subunit beta: bkdAB.
* [Dihydrolipoyllysine-residue succinyltransferase] S-glutaryldihydrolipoyllysine => Enzyme N6-(dihydrolipoyl)lysine + Glutaryl-CoA. Glutaryl-CoA + Enzyme N6-(dihydrolipoyl)lysine <=> CoA + [Dihydrolipoyllysine-residue succinyltransferase] S-glutaryldihydrolipoyllysine (R02571, EC 2.3.1.61). Catalysed by 2-oxoglutarate dehydrogenase E2 component (dihydrolipoamide succinyltransferase): odhB (BS34A_21470).
* [Dihydrolipoyllysine-residue succinyltransferase] S-succinyldihydrolipoyllysine => Succinyl-CoA + Enzyme N6-(dihydrolipoyl)lysine. Succinyl-CoA + Enzyme N6-(dihydrolipoyl)lysine <=> CoA + [Dihydrolipoyllysine-residue succinyltransferase] S-succinyldihydrolipoyllysine (R02570, EC 2.3.1.61). Catalysed by 2-oxoglutarate dehydrogenase E2 component (dihydrolipoamide succinyltransferase): odhB.
* (R)-Lipoate => Lipoyl-AMP. ATP + (R)-Lipoate <=> Diphosphate + Lipoyl-AMP (R07770, EC 6.3.1.20). Catalysed by lipoate---protein ligase: yhfJ (BS34A_11390).
* Octanoic acid => [Lipoyl-carrier protein E2]-N6-octanoyl-L-lysine. ATP + Octanoic acid + Lipoyl-carrier protein E2 <=> [Lipoyl-carrier protein E2]-N6-octanoyl-L-lysine + AMP + Diphosphate (R12429, EC 6.3.1.20). Catalysed by lipoate---protein ligase: yhfJ.
* (R)-Lipoate => Lipoylprotein. ATP + (R)-Lipoate + Glycine cleavage system H <=> Lipoylprotein + AMP + Diphosphate (R12433, EC 6.3.1.20). Catalysed by lipoate---protein ligase: yhfJ.
* Dihydrolipoate => Dihydrolipoyl-AMP. ATP + Dihydrolipoate <=> Dihydrolipoyl-AMP + Diphosphate (R12434). Catalysed by lipoate---protein ligase: yhfJ.
* (R)-Lipoate => Enzyme N6-(lipoyl)lysine. ATP + (R)-Lipoate + Lipoyl-carrier protein E2 <=> Enzyme N6-(lipoyl)lysine + AMP + Diphosphate (R12449, EC 6.3.1.20). Catalysed by lipoate---protein ligase: yhfJ.

Modules complete in this genome
* Glycine cleavage system (M00621)
* Pyruvate oxidation, pyruvate => acetyl-CoA (M00307)
* Lipoic acid biosynthesis, animals and bacteria, octanoyl-ACP => dihydrolipoyl-H => dihydrolipoyl-E2 (M00883)
